Metabolic pathways - Schizophyllum commune (part 1 of 9)
KEGG pathway scm01100
Organism: Schizophyllum commune (Eukaryotes > Fungi > Basidiomycetes > Agaricomycetes)
Derived from the reference map by orthology, which does not show that the pathway is active here.
Class: Pathway map

## Fatty acid biosynthesis, elongation (module M00083, complete in this genome)
(1) Acetyl-[acyl-carrier protein] + Malonyl-[acyl-carrier protein] <=> Acetoacetyl-[acp]. Acetyl-[acyl-carrier protein] + Malonyl-[acyl-carrier protein] <=> Acetoacetyl-[acp] + CO2 + Acyl-carrier protein (R04355, EC 2.3.1.86). Catalysed by fatty acid synthase subunit alpha, fungi type: SCHCODRAFT_01176814 (SCHCO_01176814), SCHCODRAFT_0235165 (SCHCO_0235165), SCHCODRAFT_02627311 (SCHCO_02627311).
(2) Acetoacetyl-[acp] <=> (3R)-3-Hydroxybutanoyl-[acyl-carrier protein]. (3R)-3-Hydroxybutanoyl-[acyl-carrier protein] + NADP+ <=> Acetoacetyl-[acp] + NADPH + H+ (R04533, EC 1.1.1.100, 2.3.1.86). Catalysed by 3-oxoacyl-[acyl-carrier protein] reductase: SCHCODRAFT_02516959 (SCHCO_02516959), SCHCODRAFT_02544037 (SCHCO_02544037), SCHCODRAFT_02580436 (SCHCO_02580436), SCHCODRAFT_02581288 (SCHCO_02581288), SCHCODRAFT_02602600 (SCHCO_02602600), SCHCODRAFT_02628184 (SCHCO_02628184), SCHCODRAFT_02634450 (SCHCO_02634450), SCHCODRAFT_02705421 (SCHCO_02705421); fatty acid synthase subunit alpha, fungi type: SCHCODRAFT_01176814, SCHCODRAFT_0235165, SCHCODRAFT_02627311.
(3) (3R)-3-Hydroxybutanoyl-[acyl-carrier protein] <=> But-2-enoyl-[acyl-carrier protein]. (3R)-3-Hydroxybutanoyl-[acyl-carrier protein] <=> But-2-enoyl-[acyl-carrier protein] + H2O (R04428, EC 2.3.1.86). Catalysed by fatty acid synthase subunit beta, fungi type: SCHCODRAFT_01176814, SCHCODRAFT_0235165, SCHCODRAFT_02627311.
(4) But-2-enoyl-[acyl-carrier protein] <=> Butyryl-[acp]. Butyryl-[acp] + NADP+ <=> But-2-enoyl-[acyl-carrier protein] + NADPH + H+ (R04430, EC 2.3.1.86, 1.3.1.-). Catalysed by fatty acid synthase subunit beta, fungi type: SCHCODRAFT_01176814, SCHCODRAFT_0235165, SCHCODRAFT_02627311; mitochondrial enoyl-[acyl-carrier protein] reductase / trans-2-enoyl-CoA reductase: SCHCODRAFT_02626208 (SCHCO_02626208).
(5) Butyryl-[acp] + Malonyl-[acyl-carrier protein] <=> 3-Oxohexanoyl-[acp]. Butyryl-[acp] + Malonyl-[acyl-carrier protein] <=> 3-Oxohexanoyl-[acp] + CO2 + Acyl-carrier protein (R04952, EC 2.3.1.86). Catalysed by fatty acid synthase subunit alpha, fungi type: SCHCODRAFT_01176814, SCHCODRAFT_0235165, SCHCODRAFT_02627311.
(6) 3-Oxohexanoyl-[acp] <=> (3R)-3-Hydroxyhexanoyl-[acyl-carrier protein]. (3R)-3-Hydroxyhexanoyl-[acyl-carrier protein] + NADP+ <=> 3-Oxohexanoyl-[acp] + NADPH + H+ (R04953, EC 1.1.1.100, 2.3.1.86). Catalysed by 3-oxoacyl-[acyl-carrier protein] reductase: SCHCODRAFT_02516959, SCHCODRAFT_02544037, SCHCODRAFT_02580436, SCHCODRAFT_02581288, SCHCODRAFT_02602600, SCHCODRAFT_02628184, SCHCODRAFT_02634450, SCHCODRAFT_02705421; fatty acid synthase subunit alpha, fungi type: SCHCODRAFT_01176814, SCHCODRAFT_0235165, SCHCODRAFT_02627311.
(7) (3R)-3-Hydroxyhexanoyl-[acyl-carrier protein] <=> trans-Hex-2-enoyl-[acp]. (3R)-3-Hydroxyhexanoyl-[acyl-carrier protein] <=> trans-Hex-2-enoyl-[acp] + H2O (R04954, EC 2.3.1.86). Catalysed by fatty acid synthase subunit beta, fungi type: SCHCODRAFT_01176814, SCHCODRAFT_0235165, SCHCODRAFT_02627311.
(8) trans-Hex-2-enoyl-[acp] <=> Hexanoyl-[acp]. Hexanoyl-[acp] + NADP+ <=> trans-Hex-2-enoyl-[acp] + NADPH + H+ (R04956, EC 2.3.1.86, 1.3.1.-). Catalysed by fatty acid synthase subunit beta, fungi type: SCHCODRAFT_01176814, SCHCODRAFT_0235165, SCHCODRAFT_02627311; mitochondrial enoyl-[acyl-carrier protein] reductase / trans-2-enoyl-CoA reductase: SCHCODRAFT_02626208.
(9) Hexanoyl-[acp] + Malonyl-[acyl-carrier protein] <=> 3-Oxooctanoyl-[acp]. Hexanoyl-[acp] + Malonyl-[acyl-carrier protein] <=> 3-Oxooctanoyl-[acp] + CO2 + Acyl-carrier protein (R04957, EC 2.3.1.86). Catalysed by fatty acid synthase subunit alpha, fungi type: SCHCODRAFT_01176814, SCHCODRAFT_0235165, SCHCODRAFT_02627311.
(10) 3-Oxooctanoyl-[acp] <=> (3R)-3-Hydroxyoctanoyl-[acyl-carrier protein]. (3R)-3-Hydroxyoctanoyl-[acyl-carrier protein] + NADP+ <=> 3-Oxooctanoyl-[acp] + NADPH + H+ (R04536, EC 1.1.1.100, 2.3.1.86). Catalysed by 3-oxoacyl-[acyl-carrier protein] reductase: SCHCODRAFT_02516959, SCHCODRAFT_02544037, SCHCODRAFT_02580436, SCHCODRAFT_02581288, SCHCODRAFT_02602600, SCHCODRAFT_02628184, SCHCODRAFT_02634450, SCHCODRAFT_02705421; fatty acid synthase subunit alpha, fungi type: SCHCODRAFT_01176814, SCHCODRAFT_0235165, SCHCODRAFT_02627311.
(11) (3R)-3-Hydroxyoctanoyl-[acyl-carrier protein] <=> trans-Oct-2-enoyl-[acp]. (3R)-3-Hydroxyoctanoyl-[acyl-carrier protein] <=> trans-Oct-2-enoyl-[acp] + H2O (R04537, EC 2.3.1.86). Catalysed by fatty acid synthase subunit beta, fungi type: SCHCODRAFT_01176814, SCHCODRAFT_0235165, SCHCODRAFT_02627311.
(12) trans-Oct-2-enoyl-[acp] <=> Octanoyl-[acp]. Octanoyl-[acp] + NADP+ <=> trans-Oct-2-enoyl-[acp] + NADPH + H+ (R04959, EC 2.3.1.86, 1.3.1.-). Catalysed by fatty acid synthase subunit beta, fungi type: SCHCODRAFT_01176814, SCHCODRAFT_0235165, SCHCODRAFT_02627311; mitochondrial enoyl-[acyl-carrier protein] reductase / trans-2-enoyl-CoA reductase: SCHCODRAFT_02626208.
(13) Octanoyl-[acp] + Malonyl-[acyl-carrier protein] <=> 3-Oxodecanoyl-[acp]. Octanoyl-[acp] + Malonyl-[acyl-carrier protein] <=> 3-Oxodecanoyl-[acp] + CO2 + Acyl-carrier protein (R04960, EC 2.3.1.86). Catalysed by fatty acid synthase subunit alpha, fungi type: SCHCODRAFT_01176814, SCHCODRAFT_0235165, SCHCODRAFT_02627311.
(14) 3-Oxodecanoyl-[acp] <=> (3R)-3-Hydroxydecanoyl-[acyl-carrier protein]. (3R)-3-Hydroxydecanoyl-[acyl-carrier protein] + NADP+ <=> 3-Oxodecanoyl-[acp] + NADPH (R04534, EC 1.1.1.100, 2.3.1.86). Catalysed by 3-oxoacyl-[acyl-carrier protein] reductase: SCHCODRAFT_02516959, SCHCODRAFT_02544037, SCHCODRAFT_02580436, SCHCODRAFT_02581288, SCHCODRAFT_02602600, SCHCODRAFT_02628184, SCHCODRAFT_02634450, SCHCODRAFT_02705421; fatty acid synthase subunit alpha, fungi type: SCHCODRAFT_01176814, SCHCODRAFT_0235165, SCHCODRAFT_02627311.
(15) (3R)-3-Hydroxydecanoyl-[acyl-carrier protein] <=> trans-Dec-2-enoyl-[acp]. (3R)-3-Hydroxydecanoyl-[acyl-carrier protein] <=> trans-Dec-2-enoyl-[acp] + H2O (R04535, EC 2.3.1.86). Catalysed by fatty acid synthase subunit beta, fungi type: SCHCODRAFT_01176814, SCHCODRAFT_0235165, SCHCODRAFT_02627311.
(16) trans-Dec-2-enoyl-[acp] <=> Decanoyl-[acp]. Decanoyl-[acp] + NADP+ <=> trans-Dec-2-enoyl-[acp] + NADPH + H+ (R04962, EC 2.3.1.86, 1.3.1.-). Catalysed by fatty acid synthase subunit beta, fungi type: SCHCODRAFT_01176814, SCHCODRAFT_0235165, SCHCODRAFT_02627311; mitochondrial enoyl-[acyl-carrier protein] reductase / trans-2-enoyl-CoA reductase: SCHCODRAFT_02626208.
(17) Decanoyl-[acp] + Malonyl-[acyl-carrier protein] <=> 3-Oxododecanoyl-[acp]. Decanoyl-[acp] + Malonyl-[acyl-carrier protein] <=> 3-Oxododecanoyl-[acp] + CO2 + Acyl-carrier protein (R04963, EC 2.3.1.86). Catalysed by fatty acid synthase subunit alpha, fungi type: SCHCODRAFT_01176814, SCHCODRAFT_0235165, SCHCODRAFT_02627311.
(18) 3-Oxododecanoyl-[acp] <=> (3R)-3-Hydroxydodecanoyl-[acyl-carrier protein]. (3R)-3-Hydroxydodecanoyl-[acyl-carrier protein] + NADP+ <=> 3-Oxododecanoyl-[acp] + NADPH + H+ (R04964, EC 1.1.1.100, 2.3.1.86). Catalysed by 3-oxoacyl-[acyl-carrier protein] reductase: SCHCODRAFT_02516959, SCHCODRAFT_02544037, SCHCODRAFT_02580436, SCHCODRAFT_02581288, SCHCODRAFT_02602600, SCHCODRAFT_02628184, SCHCODRAFT_02634450, SCHCODRAFT_02705421; fatty acid synthase subunit alpha, fungi type: SCHCODRAFT_01176814, SCHCODRAFT_0235165, SCHCODRAFT_02627311.
(19) (3R)-3-Hydroxydodecanoyl-[acyl-carrier protein] <=> trans-Dodec-2-enoyl-[acp]. (3R)-3-Hydroxydodecanoyl-[acyl-carrier protein] <=> trans-Dodec-2-enoyl-[acp] + H2O (R04965, EC 2.3.1.86). Catalysed by fatty acid synthase subunit beta, fungi type: SCHCODRAFT_01176814, SCHCODRAFT_0235165, SCHCODRAFT_02627311.
(20) trans-Dodec-2-enoyl-[acp] <=> Dodecanoyl-[acyl-carrier protein]. Dodecanoyl-[acyl-carrier protein] + NADP+ <=> trans-Dodec-2-enoyl-[acp] + NADPH + H+ (R04725, EC 2.3.1.86, 1.3.1.-). Catalysed by fatty acid synthase subunit beta, fungi type: SCHCODRAFT_01176814, SCHCODRAFT_0235165, SCHCODRAFT_02627311; mitochondrial enoyl-[acyl-carrier protein] reductase / trans-2-enoyl-CoA reductase: SCHCODRAFT_02626208.
(21) Dodecanoyl-[acyl-carrier protein] + Malonyl-[acyl-carrier protein] <=> 3-Oxotetradecanoyl-[acp]. Dodecanoyl-[acyl-carrier protein] + Malonyl-[acyl-carrier protein] <=> 3-Oxotetradecanoyl-[acp] + CO2 + Acyl-carrier protein (R04726, EC 2.3.1.86). Catalysed by fatty acid synthase subunit alpha, fungi type: SCHCODRAFT_01176814, SCHCODRAFT_0235165, SCHCODRAFT_02627311.
(22) 3-Oxotetradecanoyl-[acp] <=> (3R)-3-Hydroxytetradecanoyl-[acyl-carrier protein]. (3R)-3-Hydroxytetradecanoyl-[acyl-carrier protein] + NADP+ <=> 3-Oxotetradecanoyl-[acp] + NADPH + H+ (R04566, EC 1.1.1.100, 2.3.1.86). Catalysed by 3-oxoacyl-[acyl-carrier protein] reductase: SCHCODRAFT_02516959, SCHCODRAFT_02544037, SCHCODRAFT_02580436, SCHCODRAFT_02581288, SCHCODRAFT_02602600, SCHCODRAFT_02628184, SCHCODRAFT_02634450, SCHCODRAFT_02705421; fatty acid synthase subunit alpha, fungi type: SCHCODRAFT_01176814, SCHCODRAFT_0235165, SCHCODRAFT_02627311.
(23) (3R)-3-Hydroxytetradecanoyl-[acyl-carrier protein] <=> trans-Tetradec-2-enoyl-[acp]. (3R)-3-Hydroxytetradecanoyl-[acyl-carrier protein] <=> trans-Tetradec-2-enoyl-[acp] + H2O (R04568, EC 2.3.1.86). Catalysed by fatty acid synthase subunit beta, fungi type: SCHCODRAFT_01176814, SCHCODRAFT_0235165, SCHCODRAFT_02627311.
(24) trans-Tetradec-2-enoyl-[acp] <=> Tetradecanoyl-[acp]. Tetradecanoyl-[acp] + NADP+ <=> trans-Tetradec-2-enoyl-[acp] + NADPH + H+ (R04967, EC 2.3.1.86, 1.3.1.-). Catalysed by fatty acid synthase subunit beta, fungi type: SCHCODRAFT_01176814, SCHCODRAFT_0235165, SCHCODRAFT_02627311; mitochondrial enoyl-[acyl-carrier protein] reductase / trans-2-enoyl-CoA reductase: SCHCODRAFT_02626208.
(25) Tetradecanoyl-[acp] + Malonyl-[acyl-carrier protein] <=> 3-Oxohexadecanoyl-[acp]. Tetradecanoyl-[acp] + Malonyl-[acyl-carrier protein] <=> 3-Oxohexadecanoyl-[acp] + CO2 + Acyl-carrier protein (R04968, EC 2.3.1.86). Catalysed by fatty acid synthase subunit alpha, fungi type: SCHCODRAFT_01176814, SCHCODRAFT_0235165, SCHCODRAFT_02627311.
(26) 3-Oxohexadecanoyl-[acp] <=> (3R)-3-Hydroxypalmitoyl-[acyl-carrier protein]. (3R)-3-Hydroxypalmitoyl-[acyl-carrier protein] + NADP+ <=> 3-Oxohexadecanoyl-[acp] + NADPH + H+ (R04543, EC 1.1.1.100, 2.3.1.86). Catalysed by 3-oxoacyl-[acyl-carrier protein] reductase: SCHCODRAFT_02516959, SCHCODRAFT_02544037, SCHCODRAFT_02580436, SCHCODRAFT_02581288, SCHCODRAFT_02602600, SCHCODRAFT_02628184, SCHCODRAFT_02634450, SCHCODRAFT_02705421; fatty acid synthase subunit alpha, fungi type: SCHCODRAFT_01176814, SCHCODRAFT_0235165, SCHCODRAFT_02627311.
(27) (3R)-3-Hydroxypalmitoyl-[acyl-carrier protein] <=> trans-Hexadec-2-enoyl-[acp]. (3R)-3-Hydroxypalmitoyl-[acyl-carrier protein] <=> trans-Hexadec-2-enoyl-[acp] + H2O (R04544, EC 2.3.1.86). Catalysed by fatty acid synthase subunit beta, fungi type: SCHCODRAFT_01176814, SCHCODRAFT_0235165, SCHCODRAFT_02627311.
(28) trans-Hexadec-2-enoyl-[acp] <=> Hexadecanoyl-[acp]. Hexadecanoyl-[acp] + NADP+ <=> trans-Hexadec-2-enoyl-[acp] + NADPH + H+ (R04970, EC 2.3.1.86, 1.3.1.-). Catalysed by fatty acid synthase subunit beta, fungi type: SCHCODRAFT_01176814, SCHCODRAFT_0235165, SCHCODRAFT_02627311; mitochondrial enoyl-[acyl-carrier protein] reductase / trans-2-enoyl-CoA reductase: SCHCODRAFT_02626208.

## Citrate cycle (TCA cycle, Krebs cycle) (module M00009, complete in this genome)
(1) Acetyl-CoA + Oxaloacetate <=> Citrate. Citrate + CoA <=> Acetyl-CoA + H2O + Oxaloacetate (R00351, EC 2.3.3.1, 2.3.3.5). Catalysed by citrate synthase: SCHCODRAFT_02625961 (SCHCO_02625961), SCHCODRAFT_02643117 (SCHCO_02643117); 2-methylcitrate synthase: SCHCODRAFT_02605913 (SCHCO_02605913).
(2) Citrate <=> Isocitrate. Citrate <=> cis-Aconitate + H2O (R01325, EC 4.2.1.3). Catalysed by aconitate hydratase: SCHCODRAFT_02643998 (SCHCO_02643998). Then: Isocitrate <=> cis-Aconitate + H2O (R01900, EC 4.2.1.3). Catalysed by aconitate hydratase: SCHCODRAFT_02643998. Alternatively: Citrate <=> Isocitrate (R01324, EC 4.2.1.3). Catalysed by aconitate hydratase: SCHCODRAFT_02643998.
(3) Isocitrate <=> 2-Oxoglutarate. Isocitrate + NADP+ <=> Oxalosuccinate + NADPH + H+ (R01899, EC 1.1.1.42). Catalysed by isocitrate dehydrogenase: SCHCODRAFT_02637221 (SCHCO_02637221). Then: Oxalosuccinate <=> 2-Oxoglutarate + CO2 (R00268, EC 1.1.1.42). Catalysed by isocitrate dehydrogenase: SCHCODRAFT_02637221. Alternatively: Isocitrate + NADP+ <=> 2-Oxoglutarate + CO2 + NADPH + H+ (R00267, EC 1.1.1.42). Catalysed by isocitrate dehydrogenase: SCHCODRAFT_02637221. Alternatively: Isocitrate + NAD+ <=> 2-Oxoglutarate + CO2 + NADH + H+ (R00709, EC 1.1.1.41). Catalysed by isocitrate dehydrogenase (NAD+): SCHCODRAFT_02254325 (SCHCO_02254325), SCHCODRAFT_02609880 (SCHCO_02609880).
(4) 2-Oxoglutarate + Enzyme N6-(lipoyl)lysine => [Dihydrolipoyllysine-residue succinyltransferase] S-succinyldihydrolipoyllysine. 2-Oxoglutarate + Thiamin diphosphate <=> 3-Carboxy-1-hydroxypropyl-ThPP + CO2 (R00621, EC 1.2.4.2). Catalysed by 2-oxoglutarate dehydrogenase E1 component: SCHCODRAFT_02614888 (SCHCO_02614888). Then: 3-Carboxy-1-hydroxypropyl-ThPP + Enzyme N6-(lipoyl)lysine <=> [Dihydrolipoyllysine-residue succinyltransferase] S-succinyldihydrolipoyllysine + Thiamin diphosphate (R03316, EC 1.2.4.2). Catalysed by 2-oxoglutarate dehydrogenase E1 component: SCHCODRAFT_02614888. Alternatively: 2-Oxoglutarate + Enzyme N6-(lipoyl)lysine <=> [Dihydrolipoyllysine-residue succinyltransferase] S-succinyldihydrolipoyllysine + CO2 (R01700, EC 1.2.4.2). Catalysed by 2-oxoglutarate dehydrogenase E1 component: SCHCODRAFT_02614888.
(5) [Dihydrolipoyllysine-residue succinyltransferase] S-succinyldihydrolipoyllysine => Succinyl-CoA + Enzyme N6-(dihydrolipoyl)lysine. Succinyl-CoA + Enzyme N6-(dihydrolipoyl)lysine <=> CoA + [Dihydrolipoyllysine-residue succinyltransferase] S-succinyldihydrolipoyllysine (R02570, EC 2.3.1.61). Catalysed by 2-oxoglutarate dehydrogenase E2 component (dihydrolipoamide succinyltransferase): SCHCODRAFT_02606733 (SCHCO_02606733).
(6) Enzyme N6-(dihydrolipoyl)lysine <=> Enzyme N6-(lipoyl)lysine. Enzyme N6-(dihydrolipoyl)lysine + NAD+ <=> Enzyme N6-(lipoyl)lysine + NADH + H+ (R07618, EC 1.8.1.4). Catalysed by dihydrolipoyl dehydrogenase: SCHCODRAFT_02643648 (SCHCO_02643648).
(7) Succinyl-CoA <=> Succinate. GTP + Succinate + CoA <=> GDP + Orthophosphate + Succinyl-CoA (R00432, EC 6.2.1.4). Catalysed by succinyl-CoA synthetase alpha subunit: SCHCODRAFT_02612130 (SCHCO_02612130); succinyl-CoA synthetase beta subunit: SCHCODRAFT_02612608 (SCHCO_02612608). Alternatively: ITP + Succinate + CoA <=> IDP + Orthophosphate + Succinyl-CoA (R00727, EC 6.2.1.4). Catalysed by succinyl-CoA synthetase alpha subunit: SCHCODRAFT_02612130; succinyl-CoA synthetase beta subunit: SCHCODRAFT_02612608.
(8) Succinate <=> Fumarate. Quinone + Succinate <=> Hydroquinone + Fumarate (R02164, EC 1.3.5.1). Catalysed by succinate dehydrogenase (ubiquinone) flavoprotein subunit: SCHCODRAFT_02605941 (SCHCO_02605941); succinate dehydrogenase (ubiquinone) iron-sulfur subunit: SCHCODRAFT_02616106 (SCHCO_02616106); succinate dehydrogenase (ubiquinone) cytochrome b560 subunit: SCHCODRAFT_02643337 (SCHCO_02643337); succinate dehydrogenase (ubiquinone) membrane anchor subunit: SCHCODRAFT_02611771 (SCHCO_02611771).
(9) Fumarate <=> (S)-Malate. (S)-Malate <=> Fumarate + H2O (R01082, EC 4.2.1.2). Catalysed by fumarate hydratase, class II: SCHCODRAFT_02609809 (SCHCO_02609809).
(10) (S)-Malate <=> Oxaloacetate. (S)-Malate + NAD+ <=> Oxaloacetate + NADH + H+ (R00342, EC 1.1.1.37). Catalysed by malate dehydrogenase: SCHCODRAFT_02638923 (SCHCO_02638923), SCHCODRAFT_02645782 (SCHCO_02645782).

## Pentose phosphate pathway (Pentose phosphate cycle) (module M00004, complete in this genome)
(1) beta-D-Glucose 6-phosphate <=> D-Glucono-1,5-lactone 6-phosphate. beta-D-Glucose 6-phosphate + NADP+ <=> D-Glucono-1,5-lactone 6-phosphate + NADPH + H+ (R02736, EC 1.1.1.363, 1.1.1.49). Catalysed by glucose-6-phosphate 1-dehydrogenase: SCHCODRAFT_02248442 (SCHCO_02248442), SCHCODRAFT_02621283 (SCHCO_02621283). Alternatively: beta-D-Glucose 6-phosphate + NAD+ <=> D-Glucono-1,5-lactone 6-phosphate + NADH + H+ (R10907, EC 1.1.1.363). Catalysed by glucose-6-phosphate 1-dehydrogenase: SCHCODRAFT_02248442, SCHCODRAFT_02621283.
(2) D-Glucono-1,5-lactone 6-phosphate <=> 6-Phospho-D-gluconate. D-Glucono-1,5-lactone 6-phosphate + H2O <=> 6-Phospho-D-gluconate (R02035, EC 3.1.1.31). Catalysed by 6-phosphogluconolactonase: SCHCODRAFT_02612866 (SCHCO_02612866).
(3) 6-Phospho-D-gluconate <=> D-Ribulose 5-phosphate. 6-Phospho-D-gluconate + NADP+ <=> D-Ribulose 5-phosphate + CO2 + NADPH + H+ (R01528, EC 1.1.1.44). Catalysed by 6-phosphogluconate dehydrogenase: SCHCODRAFT_02481197 (SCHCO_02481197), SCHCODRAFT_02612965 (SCHCO_02612965). Alternatively: 6-Phospho-D-gluconate + NAD+ <=> D-Ribulose 5-phosphate + CO2 + NADH + H+ (R10221, EC 1.1.1.343). Catalysed by 6-phosphogluconate dehydrogenase: SCHCODRAFT_02481197, SCHCODRAFT_02612965.
(4) D-Ribulose 5-phosphate <=> D-Xylulose 5-phosphate (R01529, EC 5.1.3.1). Catalysed by ribulose-phosphate 3-epimerase: SCHCODRAFT_02612062 (SCHCO_02612062).
(5) From the product of step 3: D-Ribulose 5-phosphate <=> D-Ribose 5-phosphate. D-Ribose 5-phosphate <=> D-Ribulose 5-phosphate (R01056, EC 5.3.1.6). Catalysed by ribose 5-phosphate isomerase A: SCHCODRAFT_02643944 (SCHCO_02643944); ribose 5-phosphate isomerase B: SCHCODRAFT_02629529 (SCHCO_02629529).
(6) D-Ribose 5-phosphate + D-Xylulose 5-phosphate <=> Sedoheptulose 7-phosphate + D-Glyceraldehyde 3-phosphate. Sedoheptulose 7-phosphate + D-Glyceraldehyde 3-phosphate <=> D-Ribose 5-phosphate + D-Xylulose 5-phosphate (R01641, EC 2.2.1.1). Catalysed by transketolase: SCHCODRAFT_02606611 (SCHCO_02606611).
(7) Sedoheptulose 7-phosphate + D-Glyceraldehyde 3-phosphate <=> D-Erythrose 4-phosphate + D-Fructose 6-phosphate (R08575, EC 2.2.1.2). Catalysed by transaldolase: SCHCODRAFT_02616696 (SCHCO_02616696), SCHCODRAFT_02636637 (SCHCO_02636637), SCHCODRAFT_02645945 (SCHCO_02645945).
(8) D-Erythrose 4-phosphate + D-Xylulose 5-phosphate <=> D-Fructose 6-phosphate + D-Glyceraldehyde 3-phosphate. D-Fructose 6-phosphate + D-Glyceraldehyde 3-phosphate <=> D-Erythrose 4-phosphate + D-Xylulose 5-phosphate (R01067, EC 2.2.1.1). Catalysed by transketolase: SCHCODRAFT_02606611.
(9) D-Fructose 6-phosphate <=> alpha-D-Glucose 6-phosphate. alpha-D-Glucose 6-phosphate <=> D-Fructose 6-phosphate (R13199, EC 5.3.1.9). Catalysed by glucose-6-phosphate isomerase: SCHCODRAFT_02512665 (SCHCO_02512665).
(10) alpha-D-Glucose 6-phosphate <=> beta-D-Glucose 6-phosphate (R02739, EC 5.1.3.15, 5.3.1.9). Catalysed by glucose-6-phosphate 1-epimerase: SCHCODRAFT_02611646 (SCHCO_02611646); glucose-6-phosphate isomerase: SCHCODRAFT_02512665.

## Valine/isoleucine biosynthesis, pyruvate => valine / 2-oxobutanoate => isoleucine (module M00019, complete in this genome)
(1) Pyruvate <=> (S)-2-Acetolactate. (S)-2-Acetolactate + CO2 <=> 2 Pyruvate (R00226, EC 2.2.1.6). Catalysed by acetolactate synthase I/II/III large subunit: SCHCODRAFT_02608404 (SCHCO_02608404); acetolactate synthase I/III small subunit: SCHCODRAFT_02511095 (SCHCO_02511095).
(2) (S)-2-Acetolactate <=> 3-Hydroxy-3-methyl-2-oxobutanoic acid (R05071, EC 1.1.1.86). Catalysed by ketol-acid reductoisomerase: SCHCODRAFT_01189573 (SCHCO_01189573).
(3) 3-Hydroxy-3-methyl-2-oxobutanoic acid => (R)-2,3-Dihydroxy-3-methylbutanoate. (R)-2,3-Dihydroxy-3-methylbutanoate + NADP+ <=> 3-Hydroxy-3-methyl-2-oxobutanoic acid + NADPH + H+ (R04440, EC 1.1.1.86). Catalysed by ketol-acid reductoisomerase: SCHCODRAFT_01189573.
* Alternative to steps 2-3: (S)-2-Acetolactate => (R)-2,3-Dihydroxy-3-methylbutanoate. (R)-2,3-Dihydroxy-3-methylbutanoate + NADP+ <=> (S)-2-Acetolactate + NADPH + H+ (R04439, EC 1.1.1.86). Catalysed by ketol-acid reductoisomerase: SCHCODRAFT_01189573.
(4) (R)-2,3-Dihydroxy-3-methylbutanoate <=> 3-Methyl-2-oxobutanoic acid. (R)-2,3-Dihydroxy-3-methylbutanoate <=> 3-Methyl-2-oxobutanoic acid + H2O (R04441, EC 4.2.1.9). Catalysed by dihydroxy-acid dehydratase: SCHCODRAFT_01092260 (SCHCO_01092260), SCHCODRAFT_02632206 (SCHCO_02632206).
(5) 3-Methyl-2-oxobutanoic acid <=> L-Valine. L-Valine + 2-Oxoglutarate <=> 3-Methyl-2-oxobutanoic acid + L-Glutamate (R01214, EC 2.6.1.42). Catalysed by branched-chain amino acid aminotransferase: SCHCODRAFT_02612826 (SCHCO_02612826), SCHCODRAFT_02636283 (SCHCO_02636283), SCHCODRAFT_02673722 (SCHCO_02673722), SCHCODRAFT_02673723 (SCHCO_02673723).
(6) New starting compound: 2-Oxobutanoate <=> (S)-2-Aceto-2-hydroxybutanoate. Pyruvate + 2-Oxobutanoate <=> (S)-2-Aceto-2-hydroxybutanoate + CO2 (R08648, EC 2.2.1.6). Catalysed by acetolactate synthase I/II/III large subunit: SCHCODRAFT_02608404; acetolactate synthase I/III small subunit: SCHCODRAFT_02511095.
(7) (S)-2-Aceto-2-hydroxybutanoate <=> (R)-3-Hydroxy-3-methyl-2-oxopentanoate (R05069, EC 1.1.1.86). Catalysed by ketol-acid reductoisomerase: SCHCODRAFT_01189573.
(8) (R)-3-Hydroxy-3-methyl-2-oxopentanoate => (R)-2,3-Dihydroxy-3-methylpentanoate. (R)-2,3-Dihydroxy-3-methylpentanoate + NADP+ <=> (R)-3-Hydroxy-3-methyl-2-oxopentanoate + NADPH + H+ (R05068, EC 1.1.1.86). Catalysed by ketol-acid reductoisomerase: SCHCODRAFT_01189573.
(9) (R)-2,3-Dihydroxy-3-methylpentanoate <=> (S)-3-Methyl-2-oxopentanoic acid. (R)-2,3-Dihydroxy-3-methylpentanoate <=> (S)-3-Methyl-2-oxopentanoic acid + H2O (R05070, EC 4.2.1.9). Catalysed by dihydroxy-acid dehydratase: SCHCODRAFT_01092260, SCHCODRAFT_02632206.
(10) (S)-3-Methyl-2-oxopentanoic acid <=> L-Isoleucine. L-Isoleucine + 2-Oxoglutarate <=> (S)-3-Methyl-2-oxopentanoic acid + L-Glutamate (R02199, EC 2.6.1.42). Catalysed by branched-chain amino acid aminotransferase: SCHCODRAFT_02612826, SCHCODRAFT_02636283, SCHCODRAFT_02673722, SCHCODRAFT_02673723.

## Histidine biosynthesis, PRPP => histidine (module M00026, complete in this genome)
(1) 5-Phospho-alpha-D-ribose 1-diphosphate <=> 1-(5-Phospho-D-ribosyl)-ATP. 1-(5-Phospho-D-ribosyl)-ATP + Diphosphate <=> ATP + 5-Phospho-alpha-D-ribose 1-diphosphate (R01071, EC 2.4.2.17). Catalysed by ATP phosphoribosyltransferase: SCHCODRAFT_02625954 (SCHCO_02625954).
(2) 1-(5-Phospho-D-ribosyl)-ATP <=> Phosphoribosyl-AMP. 1-(5-Phospho-D-ribosyl)-ATP + H2O <=> Phosphoribosyl-AMP + Diphosphate (R04035, EC 3.6.1.31). Catalysed by phosphoribosyl-ATP pyrophosphohydrolase / phosphoribosyl-AMP cyclohydrolase / histidinol dehydrogenase: SCHCODRAFT_02621953 (SCHCO_02621953).
(3) Phosphoribosyl-AMP <=> 5-(5-Phospho-D-ribosylaminoformimino)-1-(5-phosphoribosyl)-imidazole-4-carboxamide. Phosphoribosyl-AMP + H2O <=> 5-(5-Phospho-D-ribosylaminoformimino)-1-(5-phosphoribosyl)-imidazole-4-carboxamide (R04037, EC 3.5.4.19). Catalysed by phosphoribosyl-ATP pyrophosphohydrolase / phosphoribosyl-AMP cyclohydrolase / histidinol dehydrogenase: SCHCODRAFT_02621953.
(4) 5-(5-Phospho-D-ribosylaminoformimino)-1-(5-phosphoribosyl)-imidazole-4-carboxamide <=> N-(5'-Phospho-D-1'-ribulosylformimino)-5-amino-1-(5''-phospho-D-ribosyl)-4-imidazolecarboxamide (R04640, EC 5.3.1.16). Catalysed by phosphoribosylformimino-5-aminoimidazole carboxamide ribotide isomerase: SCHCODRAFT_01140505 (SCHCO_01140505).
(5) N-(5'-Phospho-D-1'-ribulosylformimino)-5-amino-1-(5''-phospho-D-ribosyl)-4-imidazolecarboxamide <=> D-erythro-1-(Imidazol-4-yl)glycerol 3-phosphate. N-(5'-Phospho-D-1'-ribulosylformimino)-5-amino-1-(5''-phospho-D-ribosyl)-4-imidazolecarboxamide + L-Glutamine <=> D-erythro-1-(Imidazol-4-yl)glycerol 3-phosphate + 1-(5'-Phosphoribosyl)-5-amino-4-imidazolecarboxamide + L-Glutamate (R04558, EC 4.3.2.10). Catalysed by imidazole glycerol-phosphate synthase: SCHCODRAFT_02612243 (SCHCO_02612243).
(6) D-erythro-1-(Imidazol-4-yl)glycerol 3-phosphate <=> 3-(Imidazol-4-yl)-2-oxopropyl phosphate. D-erythro-1-(Imidazol-4-yl)glycerol 3-phosphate <=> 3-(Imidazol-4-yl)-2-oxopropyl phosphate + H2O (R03457, EC 4.2.1.19). Catalysed by imidazoleglycerol-phosphate dehydratase: SCHCODRAFT_02607309 (SCHCO_02607309).
(7) 3-(Imidazol-4-yl)-2-oxopropyl phosphate <=> L-Histidinol phosphate. L-Histidinol phosphate + 2-Oxoglutarate <=> 3-(Imidazol-4-yl)-2-oxopropyl phosphate + L-Glutamate (R03243, EC 2.6.1.9). Catalysed by histidinol-phosphate aminotransferase: SCHCODRAFT_02637813 (SCHCO_02637813).
(8) L-Histidinol phosphate <=> L-Histidinol. L-Histidinol phosphate + H2O <=> L-Histidinol + Orthophosphate (R03013, EC 3.1.3.15). Catalysed by histidinol-phosphatase (PHP family): SCHCODRAFT_02540211 (SCHCO_02540211).
(9) L-Histidinol <=> L-Histidinal. L-Histidinol + NAD+ <=> L-Histidinal + NADH + H+ (R03012, EC 1.1.1.23). Catalysed by phosphoribosyl-ATP pyrophosphohydrolase / phosphoribosyl-AMP cyclohydrolase / histidinol dehydrogenase: SCHCODRAFT_02621953.
(10) L-Histidinal <=> L-Histidine. L-Histidinal + H2O + NAD+ <=> L-Histidine + NADH + H+ (R01163, EC 1.1.1.23). Catalysed by phosphoribosyl-ATP pyrophosphohydrolase / phosphoribosyl-AMP cyclohydrolase / histidinol dehydrogenase: SCHCODRAFT_02621953.

## Lysine biosynthesis, AAA pathway, 2-oxoglutarate => 2-aminoadipate => lysine (module M00030, complete in this genome)
(1) 2-Oxoglutarate + Acetyl-CoA <=> (R)-2-Hydroxybutane-1,2,4-tricarboxylate. Acetyl-CoA + H2O + 2-Oxoglutarate <=> (R)-2-Hydroxybutane-1,2,4-tricarboxylate + CoA (R00271, EC 2.3.3.14). Catalysed by homocitrate synthase: SCHCODRAFT_02503178 (SCHCO_02503178).
(2) (R)-2-Hydroxybutane-1,2,4-tricarboxylate <=> (Z)-But-1-ene-1,2,4-tricarboxylate. (R)-2-Hydroxybutane-1,2,4-tricarboxylate <=> (Z)-But-1-ene-1,2,4-tricarboxylate + H2O (R03444, EC 4.2.1.-). Catalysed by homoaconitase: SCHCODRAFT_02697228 (SCHCO_02697228).
(3) (Z)-But-1-ene-1,2,4-tricarboxylate <=> Homoisocitrate. Homoisocitrate <=> (Z)-But-1-ene-1,2,4-tricarboxylate + H2O (R04371, EC 4.2.1.36). Catalysed by homoaconitate hydratase: SCHCODRAFT_02541718 (SCHCO_02541718).
(4) Homoisocitrate <=> 2-Oxoadipate. Homoisocitrate + NAD+ <=> 2-Oxoadipate + CO2 + NADH + H+ (R01934, EC 1.1.1.87). Catalysed by homoisocitrate dehydrogenase: SCHCODRAFT_02623734 (SCHCO_02623734).
(5) 2-Oxoadipate <=> L-2-Aminoadipate. L-2-Aminoadipate + 2-Oxoglutarate <=> 2-Oxoadipate + L-Glutamate (R01939, EC 2.6.1.39). Catalysed by aromatic amino acid aminotransferase I / 2-aminoadipate transaminase: SCHCODRAFT_02482695 (SCHCO_02482695), SCHCODRAFT_02623001 (SCHCO_02623001), SCHCODRAFT_02626718 (SCHCO_02626718), SCHCODRAFT_02681983 (SCHCO_02681983).
(6) L-2-Aminoadipate <=> L-2-Aminoadipate adenylate. L-2-Aminoadipate + ATP <=> L-2-Aminoadipate adenylate + Diphosphate (R03098, EC 1.2.1.95). Catalysed by L-2-aminoadipate reductase: SCHCODRAFT_02637370 (SCHCO_02637370).
(7) L-2-Aminoadipate adenylate <=> alpha-Aminoadipoyl-S-acyl enzyme. L-2-Aminoadipate adenylate + Holo-Lys2 <=> alpha-Aminoadipoyl-S-acyl enzyme + AMP (R04863, EC 1.2.1.95). Catalysed by L-2-aminoadipate reductase: SCHCODRAFT_02637370.
(8) alpha-Aminoadipoyl-S-acyl enzyme <=> L-2-Aminoadipate 6-semialdehyde. alpha-Aminoadipoyl-S-acyl enzyme + NADPH + H+ <=> L-2-Aminoadipate 6-semialdehyde + Holo-Lys2 + NADP+ (R04390, EC 1.2.1.95). Catalysed by L-2-aminoadipate reductase: SCHCODRAFT_02637370.
(9) L-2-Aminoadipate 6-semialdehyde <=> N6-(L-1,3-Dicarboxypropyl)-L-lysine. N6-(L-1,3-Dicarboxypropyl)-L-lysine + NADP+ + H2O <=> L-Glutamate + L-2-Aminoadipate 6-semialdehyde + NADPH + H+ (R02315, EC 1.5.1.10). Catalysed by spermidine synthase / saccharopine dehydrogenase (NADP+, L-glutamate-forming): SCHCODRAFT_02542524 (SCHCO_02542524), SCHCODRAFT_02628453 (SCHCO_02628453).
(10) N6-(L-1,3-Dicarboxypropyl)-L-lysine <=> L-Lysine. N6-(L-1,3-Dicarboxypropyl)-L-lysine + NAD+ + H2O <=> L-Lysine + 2-Oxoglutarate + NADH + H+ (R00715, EC 1.5.1.7). Catalysed by saccharopine dehydrogenase (NAD+, L-lysine forming): SCHCODRAFT_02612998 (SCHCO_02612998).

## De novo purine biosynthesis, PRPP + glutamine => IMP (module M00048, complete in this genome)
(1) 5-Phospho-alpha-D-ribose 1-diphosphate + L-Glutamine <=> 5-Phosphoribosylamine. 5-Phosphoribosylamine + Diphosphate + L-Glutamate <=> L-Glutamine + 5-Phospho-alpha-D-ribose 1-diphosphate + H2O (R01072, EC 2.4.2.14). Catalysed by amidophosphoribosyltransferase: SCHCODRAFT_02682546 (SCHCO_02682546).
(2) 5-Phosphoribosylamine <=> 5'-Phosphoribosylglycinamide. ATP + 5-Phosphoribosylamine + Glycine <=> ADP + Orthophosphate + 5'-Phosphoribosylglycinamide (R04144, EC 6.3.4.13). Catalysed by phosphoribosylamine--glycine ligase / phosphoribosylformylglycinamidine cyclo-ligase: SCHCODRAFT_02610442 (SCHCO_02610442).
(3) 5'-Phosphoribosylglycinamide <=> 5'-Phosphoribosyl-N-formylglycinamide. 10-Formyltetrahydrofolate + 5'-Phosphoribosylglycinamide <=> Tetrahydrofolate + 5'-Phosphoribosyl-N-formylglycinamide (R04325, EC 2.1.2.2). Catalysed by phosphoribosylglycinamide formyltransferase: SCHCODRAFT_02493363 (SCHCO_02493363).
(4) 5'-Phosphoribosyl-N-formylglycinamide <=> 2-(Formamido)-N1-(5'-phosphoribosyl)acetamidine. ATP + 5'-Phosphoribosyl-N-formylglycinamide + L-Glutamine + H2O <=> ADP + Orthophosphate + 2-(Formamido)-N1-(5'-phosphoribosyl)acetamidine + L-Glutamate (R04463, EC 6.3.5.3). Catalysed by phosphoribosylformylglycinamidine synthase: SCHCODRAFT_02633208 (SCHCO_02633208).
(5) 2-(Formamido)-N1-(5'-phosphoribosyl)acetamidine <=> Aminoimidazole ribotide. ATP + 2-(Formamido)-N1-(5'-phosphoribosyl)acetamidine <=> ADP + Orthophosphate + Aminoimidazole ribotide (R04208, EC 6.3.3.1). Catalysed by phosphoribosylamine--glycine ligase / phosphoribosylformylglycinamidine cyclo-ligase: SCHCODRAFT_02610442.
(6) Aminoimidazole ribotide <=> 5-Carboxyamino-1-(5-phospho-D-ribosyl)imidazole. Reaction R07404. No gene is listed for this step.
(7) 5-Carboxyamino-1-(5-phospho-D-ribosyl)imidazole <=> 1-(5-Phospho-D-ribosyl)-5-amino-4-imidazolecarboxylate. Reaction R07405. No gene is listed for this step.
* Alternative to steps 6-7: Aminoimidazole ribotide <=> 1-(5-Phospho-D-ribosyl)-5-amino-4-imidazolecarboxylate. 1-(5-Phospho-D-ribosyl)-5-amino-4-imidazolecarboxylate <=> Aminoimidazole ribotide + CO2 (R04209, EC 4.1.1.21). Catalysed by phosphoribosylaminoimidazole carboxylase: SCHCODRAFT_02496475 (SCHCO_02496475).
(8) 1-(5-Phospho-D-ribosyl)-5-amino-4-imidazolecarboxylate <=> 1-(5'-Phosphoribosyl)-5-amino-4-(N-succinocarboxamide)-imidazole. ATP + 1-(5-Phospho-D-ribosyl)-5-amino-4-imidazolecarboxylate + L-Aspartate <=> ADP + Orthophosphate + 1-(5'-Phosphoribosyl)-5-amino-4-(N-succinocarboxamide)-imidazole (R04591, EC 6.3.2.6). Catalysed by phosphoribosylaminoimidazole-succinocarboxamide synthase: SCHCODRAFT_02618819 (SCHCO_02618819).
(9) 1-(5'-Phosphoribosyl)-5-amino-4-(N-succinocarboxamide)-imidazole <=> 1-(5'-Phosphoribosyl)-5-amino-4-imidazolecarboxamide. 1-(5'-Phosphoribosyl)-5-amino-4-(N-succinocarboxamide)-imidazole <=> Fumarate + 1-(5'-Phosphoribosyl)-5-amino-4-imidazolecarboxamide (R04559, EC 4.3.2.2). Catalysed by adenylosuccinate lyase: SCHCODRAFT_02752257 (SCHCO_02752257).
(10) 1-(5'-Phosphoribosyl)-5-amino-4-imidazolecarboxamide <=> 1-(5'-Phosphoribosyl)-5-formamido-4-imidazolecarboxamide. 10-Formyltetrahydrofolate + 1-(5'-Phosphoribosyl)-5-amino-4-imidazolecarboxamide <=> Tetrahydrofolate + 1-(5'-Phosphoribosyl)-5-formamido-4-imidazolecarboxamide (R04560, EC 2.1.2.3). Catalysed by phosphoribosylaminoimidazolecarboxamide formyltransferase / IMP cyclohydrolase: SCHCODRAFT_02665579 (SCHCO_02665579).
(11) 1-(5'-Phosphoribosyl)-5-formamido-4-imidazolecarboxamide <=> IMP. IMP + H2O <=> 1-(5'-Phosphoribosyl)-5-formamido-4-imidazolecarboxamide (R01127, EC 3.5.4.10). Catalysed by phosphoribosylaminoimidazolecarboxamide formyltransferase / IMP cyclohydrolase: SCHCODRAFT_02665579.

## Glycolysis (Embden-Meyerhof pathway), glucose => pyruvate (module M00001, complete in this genome)
(1) alpha-D-Glucose <=> alpha-D-Glucose 6-phosphate. ATP + alpha-D-Glucose <=> ADP + alpha-D-Glucose 6-phosphate (R01786, EC 2.7.1.1). Catalysed by hexokinase: SCHCODRAFT_02616310 (SCHCO_02616310), SCHCODRAFT_02624360 (SCHCO_02624360).
(2) alpha-D-Glucose 6-phosphate <=> D-Fructose 6-phosphate. Reaction R13199 (SCHCODRAFT_02512665), as in step 9 of module M00004.
(3) D-Fructose 6-phosphate <=> D-Fructose 1,6-bisphosphate. ATP + D-Fructose 6-phosphate <=> ADP + D-Fructose 1,6-bisphosphate (R00756, EC 2.7.1.11). Catalysed by 6-phosphofructokinase 1: SCHCODRAFT_02625516 (SCHCO_02625516).
(4) D-Fructose 1,6-bisphosphate <=> Glycerone phosphate + D-Glyceraldehyde 3-phosphate (R01068, EC 4.1.2.13). Catalysed by fructose-bisphosphate aldolase, class II: SCHCODRAFT_02615209 (SCHCO_02615209), SCHCODRAFT_02629535 (SCHCO_02629535).
